Phosphatidylcholine Biosynthesis PC(22:5(4Z,7Z,10Z,13Z,16Z)/24:0) (SMP0080854, PW081870)

Organism: Bos taurus
Category: Metabolite Pathway / Metabolic
Propagated by homology from SMP0014938

Summary:
Phosphatidylcholines (PC) are a class of phospholipids that incorporate a phosphocholine headgroup into a diacylglycerol backbone. They are the most abundant phospholipid in eukaryotic cell membranes and has both structural and signalling roles. In eukaryotes, there exist two phosphatidylcholine biosynthesis pathways: the Kennedy pathway and the methylation pathway. The Kennedy pathway begins with the direct phosphorylation of free choline into phosphocholine followed by conversion into CDP-choline and subsequently phosphatidylcholine. It is the major synthesis route in animals. The methylation pathway involves the 3 successive methylations of phosphatidylethanolamine to form phosphatidylcholine. The first reaction of the Kennedy pathway involves the cytosol-localized enzyme choline/ethanolamine kinase catalyzing the conversion of choline into phosphocholine. Second, choline-phosphate cytidylyltransferase, localized to the endoplasmic reticulum membrane, catalyzes the conversion of phosphocholine to CDP-choline. Last, choline/ethanolaminephosphotransferase catalyzes phosphatidylcholine biosynthesis from CDP-choline. It requires either magnesium or manganese ions as cofactors. A parallel Kennedy pathway forms phosphatidylethanolamine from ethanolamine - the only difference being a different enzyme, ethanolamine-phosphate cytidylyltransferase, catalyzing the second step. Phosphatidylethanolamine is also synthesized from phosphatidylserine in the mitochondrial membrane by phosphatidylserine decarboxylase. Phosphatidylethanolamine funnels into the methylation pathway in which phosphatidylethanolamine N-methyltransferase (PEMT) then catalyzes three sequential N-methylation steps to convert phosphatidylethanolamine to phosphatidylcholine. PEMT uses S-adenosyl-L-methionine as a methyl donor.

Proteins:
Phosphatidylethanolamine N-methyltransferase (PEMT, Q7YRH6); Phosphatidylserine decarboxylase proenzyme, mitochondrial (PISD, Q58DH2); Ethanolamine-phosphate cytidylyltransferase (PCYT2, Q5EA75); Choline kinase alpha (CHKA, F1MI39); Ethanolaminephosphotransferase 1 (SELENOI, Q17QM4)

Metabolites:
Adenosine diphosphate; Adenosine triphosphate; CDP-Choline; CDP-Ethanolamine; Carbon dioxide; Choline; Cytidine monophosphate; Cytidine triphosphate; DG(22:5(4Z,7Z,10Z,13Z,16Z)/24:0/0:0); Ethanolamine; Hydrogen Ion; O-Phosphoethanolamine; PC(22:5(4Z,7Z,10Z,13Z,16Z)/24:0); PE(22:5(4Z,7Z,10Z,13Z,16Z)/24:0); PE-NMe(22:5(4Z,7Z,10Z,13Z,16Z)/24:0); PE-NMe2(22:5(4Z,7Z,10Z,13Z,16Z)/24:0); PS(22:5(4Z,7Z,10Z,13Z,16Z)/24:0); Phosphorylcholine; Pyrophosphate; S-Adenosylhomocysteine; S-Adenosylmethionine

Steps:
1. PS(22:5(4Z,7Z,10Z,13Z,16Z)/24:0) => PE(22:5(4Z,7Z,10Z,13Z,16Z)/24:0) + Carbon dioxide; catalyst: Phosphatidylserine decarboxylase proenzyme, mitochondrial (PISD)
2. Transport: PE(22:5(4Z,7Z,10Z,13Z,16Z)/24:0) [Mitochondrial Inner Membrane] => PE(22:5(4Z,7Z,10Z,13Z,16Z)/24:0) [Mitochondrial membrane]
3. Transport: PE(22:5(4Z,7Z,10Z,13Z,16Z)/24:0) [Endoplasmic Reticulum Membrane] => PE(22:5(4Z,7Z,10Z,13Z,16Z)/24:0) [Mitochondrial membrane]
4. PE(22:5(4Z,7Z,10Z,13Z,16Z)/24:0) + S-Adenosylmethionine => S-Adenosylhomocysteine + PE-NMe(22:5(4Z,7Z,10Z,13Z,16Z)/24:0); catalyst: Phosphatidylethanolamine N-methyltransferase (PEMT)
5. PE-NMe(22:5(4Z,7Z,10Z,13Z,16Z)/24:0) + S-Adenosylmethionine => S-Adenosylhomocysteine + PE-NMe2(22:5(4Z,7Z,10Z,13Z,16Z)/24:0); catalyst: Phosphatidylethanolamine N-methyltransferase (PEMT); EC 2.1.1.71
6. PE-NMe2(22:5(4Z,7Z,10Z,13Z,16Z)/24:0) + S-Adenosylmethionine => S-Adenosylhomocysteine + PC(22:5(4Z,7Z,10Z,13Z,16Z)/24:0); catalyst: Phosphatidylethanolamine N-methyltransferase (PEMT); EC 2.1.1.71
7. Transport: PC(22:5(4Z,7Z,10Z,13Z,16Z)/24:0) [Endoplasmic Reticulum Membrane] => PC(22:5(4Z,7Z,10Z,13Z,16Z)/24:0) [Mitochondrial membrane]
8. Ethanolamine + Adenosine triphosphate => Adenosine diphosphate + Hydrogen Ion + O-Phosphoethanolamine; catalyst: Choline kinase alpha (CHKA); EC 2.7.1.82
9. Cytidine triphosphate + O-Phosphoethanolamine => CDP-Ethanolamine + Pyrophosphate; catalyst: Ethanolamine-phosphate cytidylyltransferase (PCYT2); EC 2.7.7.14
10. CDP-Ethanolamine + DG(22:5(4Z,7Z,10Z,13Z,16Z)/24:0/0:0) => Cytidine monophosphate + PE(22:5(4Z,7Z,10Z,13Z,16Z)/24:0); catalyst: Ethanolaminephosphotransferase 1 (SELENOI)
11. Choline + Adenosine triphosphate => Adenosine diphosphate + Phosphorylcholine; catalyst: Choline kinase alpha (CHKA)
12. Cytidine triphosphate + Phosphorylcholine => CDP-Choline + Pyrophosphate; catalyst: Ethanolamine-phosphate cytidylyltransferase (PCYT2); EC 2.7.7.15
13. DG(22:5(4Z,7Z,10Z,13Z,16Z)/24:0/0:0) + CDP-Choline => Cytidine monophosphate + PC(22:5(4Z,7Z,10Z,13Z,16Z)/24:0) + Hydrogen Ion; catalyst: Ethanolaminephosphotransferase 1 (SELENOI)

References:
PMID 16305752, PMID 19393038, PMID 6859873